pyruvate fermentation to butanol II (engineered) in an organism or community that the file does not name
Subsystem of L_lactis_NZ9000 (DriesClose/Validation-PaRMMoSaHN), a genome-scale metabolic model of an organism or community that the file does not name. It holds 5 reactions and 3 genes.

- 2 Acetyl-CoA ⇌ CoA + Acetoacetyl-CoA in the cytosol. Acetyl-CoA:acetyl-CoA C-acetyltransferase (EC 2.3.1.16, 2.3.1.9), encoded by KDHFCO_04870. KEGG R00238; MetaNetX MNXR95194.
- NAD + CoA + Butanal ⇌ H+ + NADH + Butyryl-CoA in the cytosol. butanal:NAD+ oxidoreductase (CoA-acylating) (EC 1.2.1.10), encoded by KDHFCO_12640. KEGG R01172; MetaNetX MNXR96320.
- NADP + CoA + Butanal ⇌ H+ + NADPH + Butyryl-CoA in the cytosol. butanal:NADP+ oxidoreductase (CoA-acylating) (EC 1.2.1.57), encoded by KDHFCO_12640. KEGG R01173; MetaNetX MNXR106851.
- Acetyl-CoA + Butyryl-CoA ⇌ CoA + 3-Oxohexanoyl-CoA in the cytosol. butanoyl-CoA:acetyl-CoA C-butanoyltransferase (EC 2.3.1.9, 2.3.1.16), encoded by KDHFCO_04870. KEGG R01177; MetaNetX MNXR95196.
- NAD + (2R)-3-hydroxy-2-methylpropanoate ⇌ H+ + NADH + (2S)-2-methyl-3-oxopropanoate in the cytosol. 3-Hydroxy-2-methylpropanoate:NAD+ oxidoreductase (EC 1.1.1.31), encoded by KDHFCO_12975.

Genes: KDHFCO_04870, KDHFCO_12640, KDHFCO_12975